AGORA 1.03 Ureibacillus thermosphaericus str. Thermo-BF: Unassigned
Organism: Ureibacillus thermosphaericus str. Thermo-BF
6 reactions and 7 genes.

1. Propanoate:CoA ligase (AMP-forming) irreversible
   ATP + proton + propionate => Propinol adenylate + Diphosphate  (cytosol)
   Genes: g.24961.CDS.830

2. Propinol Adenylate:Coa Ligase (AMP-Forming) Ec:6.2.1.17 Ec:6.2.1.1
   Propinol adenylate + Coenzyme A <=> AMP + proton + Propanoyl-CoA  (cytosol)
   Genes: g.24961.CDS.830

3. D-Glyceraldehyde:NAD+ Oxidoreductase Ec:1.2.1.3
   D-Glyceraldehyde + Water + Nicotinamide adenine dinucleotide <=> D-glycerate + 2 proton + Nicotinamide adenine dinucleotide - reduced  (cytosol)
   Genes: g.24961.CDS.1290 or g.24961.CDS.2387 or g.24961.CDS.1786 or g.24961.CDS.1639

4. ATP:(R)-Glycerate 3-Phosphotransferase Ec:2.7.1.31
   ATP + D-glycerate => 3-Phospho-D-glycerate + ADP + proton  (cytosol)
   Genes: g.24961.CDS.2222

5. Isocitrate:NADP+ Oxidoreductase (Decarboxylating) Ec:1.1.1.42
   Isocitrate + Nicotinamide adenine dinucleotide phosphate <=> oxalatosuccinate(3-) + proton + Nicotinamide adenine dinucleotide phosphate - reduced  (cytosol)
   Genes: g.24961.CDS.710

6. Oxalosuccinate:NADP+ Oxidoreductase (Decarboxylating) Ec:1.1.1.42
   oxalatosuccinate(3-) + proton => 2-Oxoglutarate + carbon dioxide  (cytosol)
   Genes: g.24961.CDS.710